dTDP-4-O-demethyl-beta-L-noviose biosynthesis in an organism or community that the file does not name
Subsystem of 376_genome (pavan-kumar-s/community_modelling), a genome-scale metabolic model of an organism or community that the file does not name. It holds 3 reactions and 5 genes.

1. dTTP:alpha-D-glucose-1-phosphate thymidylyltransferase (rxn01675_c0), EC 2.7.7.24
   Glucose-1-phosphate + TTP ⇌ PPi + dTDPglucose  (cytosol)
   Genes: NODE_3_467571_466720 or NODE_7_31010_31873

2. dTDPglucose 4,6-hydro-lyase (rxn01997_c0), EC 4.2.1.46
   dTDPglucose → H2O + dTDP-4-oxo-6-deoxy-D-glucose  (cytosol)
   Genes: NODE_3_466676_465651 or NODE_7_31898_33004

3. dTDP-4-dehydro-6-deoxy-D-glucose 3,5-epimerase (rxn02000_c0), EC 5.1.3.13
   dTDP-4-oxo-6-deoxy-D-glucose ⇌ dTDP-4-oxo-L-rhamnose  (cytosol)
   Genes: NODE_3_51449_50907

Genes: NODE_3_467571_466720, NODE_7_31010_31873, NODE_3_466676_465651, NODE_7_31898_33004, NODE_3_51449_50907